Biosynthesis of secondary metabolites - Vibrio tapetis subsp. tapetis (part 2 of 3)
KEGG pathway vta01110
Organism: Vibrio tapetis subsp. tapetis (Prokaryotes > Bacteria > other Gammaproteobacteria > Vibrio)
Derived from the reference map by orthology, which does not show that the pathway is active here.

[C5 isoprenoid biosynthesis, non-mevalonate pathway (module M00096, partly present)]
6) 2-C-Methyl-D-erythritol 2,4-cyclodiphosphate <=> 1-Hydroxy-2-methyl-2-butenyl 4-diphosphate. 2-C-Methyl-D-erythritol 2,4-cyclodiphosphate + 2 Reduced ferredoxin <=> 1-Hydroxy-2-methyl-2-butenyl 4-diphosphate + H2O + 2 Oxidized ferredoxin (R08689, EC 1.17.7.1). Catalysed by (E)-4-hydroxy-3-methylbut-2-enyl-diphosphate synthase: ispG (A2480). Alternatively: 1-Hydroxy-2-methyl-2-butenyl 4-diphosphate + H2O + Oxidized flavodoxin <=> 2-C-Methyl-D-erythritol 2,4-cyclodiphosphate + Reduced flavodoxin (R10859, EC 1.17.7.3). Catalysed by (E)-4-hydroxy-3-methylbut-2-enyl-diphosphate synthase: ispG.
7) 1-Hydroxy-2-methyl-2-butenyl 4-diphosphate <=> Isopentenyl diphosphate. 1-Hydroxy-2-methyl-2-butenyl 4-diphosphate + 2 Reduced ferredoxin + 2 H+ <=> Isopentenyl diphosphate + 2 Oxidized ferredoxin + H2O (R05884, EC 1.17.7.4). Catalysed by 4-hydroxy-3-methylbut-2-en-1-yl diphosphate reductase: ispH (A2557).
8) Isopentenyl diphosphate <=> Dimethylallyl diphosphate. Reaction R01123. No gene is listed for this step.

[Lysine biosynthesis, DAP aminotransferase pathway, aspartate => lysine (module M00527, partly present)]
1) L-Aspartate <=> 4-Phospho-L-aspartate. Reaction R00480 (lysC, thrA, metL), as in step 1 of module M00018.
2) 4-Phospho-L-aspartate <=> L-Aspartate 4-semialdehyde. Reaction R02291 (asd, usg), as in step 2 of module M00018.
3) L-Aspartate 4-semialdehyde <=> (2S,4S)-4-Hydroxy-2,3,4,5-tetrahydrodipicolinate. L-Aspartate 4-semialdehyde + Pyruvate <=> (2S,4S)-4-Hydroxy-2,3,4,5-tetrahydrodipicolinate + H2O (R10147, EC 4.3.3.7). Catalysed by 4-hydroxy-tetrahydrodipicolinate synthase: dapA (A2285).
4) (2S,4S)-4-Hydroxy-2,3,4,5-tetrahydrodipicolinate <=> 2,3,4,5-Tetrahydrodipicolinate. 2,3,4,5-Tetrahydrodipicolinate + NAD+ + H2O <=> (2S,4S)-4-Hydroxy-2,3,4,5-tetrahydrodipicolinate + NADH + H+ (R04198, EC 1.17.1.8). Catalysed by 4-hydroxy-tetrahydrodipicolinate reductase: dapB (A2645). Alternatively: 2,3,4,5-Tetrahydrodipicolinate + NADP+ + H2O <=> (2S,4S)-4-Hydroxy-2,3,4,5-tetrahydrodipicolinate + NADPH + H+ (R04199, EC 1.17.1.8). Catalysed by 4-hydroxy-tetrahydrodipicolinate reductase: dapB.
5) 2,3,4,5-Tetrahydrodipicolinate <=> LL-2,6-Diaminoheptanedioate. Reaction R07613. No gene is listed for this step.
6) LL-2,6-Diaminoheptanedioate <=> meso-2,6-Diaminoheptanedioate (R02735, EC 5.1.1.7). Catalysed by diaminopimelate epimerase: dapF (A3379).
7) meso-2,6-Diaminoheptanedioate <=> L-Lysine. meso-2,6-Diaminoheptanedioate <=> L-Lysine + CO2 (R00451, EC 4.1.1.20). Catalysed by diaminopimelate decarboxylase: lysA (A3378), A3472.

[Photorespiration (module M00532, partly present)]
1) D-Ribulose 1,5-bisphosphate <=> 2-Phosphoglycolate + 3-Phospho-D-glycerate. Reaction R03140. No gene is listed for this step.
2) 2-Phosphoglycolate <=> Glycolate. 2-Phosphoglycolate + H2O <=> Glycolate + Orthophosphate (R01334, EC 3.1.3.18). Catalysed by phosphoglycolate phosphatase: A1676, gph (A2959).
3) Glycolate + Oxygen <=> Glyoxylate + Hydrogen peroxide. Reaction R00475. No gene is listed for this step.
4) Hydrogen peroxide <=> Oxygen. 2 Hydrogen peroxide <=> Oxygen + 2 H2O (R00009, EC 1.11.1.6). Catalysed by catalase: katA (A1843).
5) From the product of step 3: Glyoxylate + L-Glutamate <=> 2-Oxoglutarate + Glycine. Glycine + 2-Oxoglutarate <=> Glyoxylate + L-Glutamate (R00372, EC 2.6.1.44, 2.6.1.-). Catalysed by alanine-glyoxylate transaminase / serine-glyoxylate transaminase / serine-pyruvate transaminase: A2727; 2-aminoadipate transaminase: B0818.
  Alternative to step 5: Glyoxylate => Glycine. L-Alanine + Glyoxylate <=> Pyruvate + Glycine (R00369, EC 2.6.1.44, 2.6.1.-). Catalysed by alanine-glyoxylate transaminase / serine-glyoxylate transaminase / serine-pyruvate transaminase: A2727; 2-aminoadipate transaminase: B0818.
6) Glycine <=> L-Serine. 5,10-Methylenetetrahydrofolate + Glycine + H2O <=> Tetrahydrofolate + L-Serine (R00945, EC 2.1.2.1). Catalysed by glycine hydroxymethyltransferase: glyA (A1449), glyA (B1555).
7) L-Serine + Glyoxylate <=> Hydroxypyruvate + Glycine (R00588, EC 2.6.1.45). Catalysed by alanine-glyoxylate transaminase / serine-glyoxylate transaminase / serine-pyruvate transaminase: A2727.
8) Hydroxypyruvate <=> D-Glycerate. D-Glycerate + NAD+ <=> Hydroxypyruvate + NADH + H+ (R01388, EC 1.1.1.29). Catalysed by glycerate dehydrogenase: A2653.
9) D-Glycerate <=> 3-Phospho-D-glycerate. Reaction R01514. No gene is listed for this step.
10) From the product of step 7: Glycine <=> Ammonia. Glycine + Tetrahydrofolate + NAD+ <=> 5,10-Methylenetetrahydrofolate + Ammonia + CO2 + NADH + H+ (R01221, EC 1.4.1.27). Catalysed by glycine cleavage system P protein (glycine dehydrogenase): gcvP (B1553); dihydrolipoyl dehydrogenase: lpd (A0259), A2975; glycine cleavage system T protein (aminomethyltransferase): GDCST (B1558); glycine cleavage system H protein: gcvH (B1554).

[Siroheme biosynthesis, glutamyl-tRNA => siroheme (module M00846, partly present)]
1) L-Glutamyl-tRNA(Glu) <=> (S)-4-Amino-5-oxopentanoate. Reaction R04109 (hemA), as in step 2 of module M00121.
2) (S)-4-Amino-5-oxopentanoate <=> 5-Aminolevulinate. Reaction R02272 (hemL), as in step 3 of module M00121.
3) 5-Aminolevulinate <=> Porphobilinogen. Reaction R00036 (hemB), as in step 4 of module M00121.
4) Porphobilinogen <=> Hydroxymethylbilane. Reaction R00084 (hemC), as in step 5 of module M00121.
5) Hydroxymethylbilane <=> Uroporphyrinogen III. Reaction R03165 (hemD), as in step 6 of module M00121.
6) Uroporphyrinogen III <=> Precorrin 2. 2 S-Adenosyl-L-methionine + Uroporphyrinogen III <=> 2 S-Adenosyl-L-homocysteine + Precorrin 2 (R03194, EC 2.1.1.107). Catalysed by uroporphyrin-III C-methyltransferase: A2773, B0197, B1393; uroporphyrin-III C-methyltransferase: A3373.
7) Precorrin 2 <=> Sirohydrochlorin. Precorrin 2 + NAD+ <=> Sirohydrochlorin + NADH + H+ (R03947, EC 1.3.1.76). Catalysed by precorrin-2 dehydrogenase: A0751.
8) Sirohydrochlorin <=> Siroheme. Reaction R02864. No gene is listed for this step.

[Tryptophan biosynthesis, chorismate => tryptophan (module M00023, partly present)]
1) Chorismate <=> Anthranilate. Chorismate + Ammonia <=> Anthranilate + Pyruvate + H2O (R00985, EC 4.1.3.27). Catalysed by anthranilate synthase component I: trpE (A0368). Alternatively: Chorismate + L-Glutamine <=> Anthranilate + Pyruvate + L-Glutamate (R00986, EC 4.1.3.27). Catalysed by anthranilate synthase component I: trpE.
2) Anthranilate <=> N-(5-Phospho-D-ribosyl)anthranilate. Reaction R01073. No gene is listed for this step.
3) N-(5-Phospho-D-ribosyl)anthranilate <=> 1-(2-Carboxyphenylamino)-1-deoxy-D-ribulose 5-phosphate (R03509, EC 5.3.1.24). Catalysed by indole-3-glycerol phosphate synthase / phosphoribosylanthranilate isomerase: trpC (A0365).
4) 1-(2-Carboxyphenylamino)-1-deoxy-D-ribulose 5-phosphate <=> Indoleglycerol phosphate. 1-(2-Carboxyphenylamino)-1-deoxy-D-ribulose 5-phosphate <=> Indoleglycerol phosphate + CO2 + H2O (R03508, EC 4.1.1.48). Catalysed by indole-3-glycerol phosphate synthase / phosphoribosylanthranilate isomerase: trpC.
5) Indoleglycerol phosphate <=> L-Tryptophan. L-Serine + Indoleglycerol phosphate <=> L-Tryptophan + D-Glyceraldehyde 3-phosphate + H2O (R02722, EC 4.2.1.20). Catalysed by tryptophan synthase alpha chain: trpA (A0363); tryptophan synthase beta chain: trpB (A0364), trpB (B0393).

[Pantothenate biosynthesis, valine/L-aspartate => pantothenate (module M00119, partly present)]
1) L-Valine <=> 3-Methyl-2-oxobutanoic acid. Reaction R01214 (ilvE), as in step 5 of module M00019.
2) 3-Methyl-2-oxobutanoic acid <=> 2-Dehydropantoate. 5,10-Methylenetetrahydrofolate + 3-Methyl-2-oxobutanoic acid + H2O <=> Tetrahydrofolate + 2-Dehydropantoate (R01226, EC 2.1.2.11). Catalysed by 3-methyl-2-oxobutanoate hydroxymethyltransferase: panB (A0268).
3) 2-Dehydropantoate <=> (R)-Pantoate. (R)-Pantoate + NADP+ <=> 2-Dehydropantoate + NADPH + H+ (R02472, EC 1.1.1.169). Catalysed by 2-dehydropantoate 2-reductase: panE (A1494).
4) New starting compound: L-Aspartate <=> beta-Alanine. L-Aspartate <=> beta-Alanine + CO2 (R00489, EC 4.1.1.11, 4.1.1.15). Catalysed by glutamate decarboxylase: B0235; aspartate 1-decarboxylase: A0312.
5) (R)-Pantoate + beta-Alanine <=> Pantothenate. ATP + (R)-Pantoate + beta-Alanine <=> AMP + Diphosphate + Pantothenate (R02473, EC 6.3.2.1). Catalysed by pantoate--beta-alanine ligase: panC (A0267).

[Ornithine-ammonia cycle (module M00978, partly present)]
1) Ammonia <=> L-Glutamine. ATP + L-Glutamate + Ammonia <=> ADP + Orthophosphate + L-Glutamine (R00253, EC 6.3.1.2). Catalysed by glutamine synthetase: glnA (A3130).
2) L-Glutamine <=> Carbamoyl phosphate. 2 ATP + L-Glutamine + HCO3- + H2O <=> 2 ADP + Orthophosphate + L-Glutamate + Carbamoyl phosphate (R00575, EC 6.3.5.5). Catalysed by carbamoyl-phosphate synthase large subunit: carB (A2643); carbamoyl-phosphate synthase small subunit: carA (A2644).
3) Carbamoyl phosphate <=> L-Citrulline. Carbamoyl phosphate + L-Ornithine <=> Orthophosphate + L-Citrulline (R01398, EC 2.1.3.3). Catalysed by ornithine carbamoyltransferase: argI (A3655), argF (B0870).
4) L-Citrulline <=> N-(L-Arginino)succinate. ATP + L-Citrulline + L-Aspartate <=> AMP + Diphosphate + N-(L-Arginino)succinate (R01954, EC 6.3.4.5). Catalysed by argininosuccinate synthase: argG (A2844).
5) N-(L-Arginino)succinate <=> L-Arginine. N-(L-Arginino)succinate <=> Fumarate + L-Arginine (R01086, EC 4.3.2.1). Catalysed by argininosuccinate lyase / amino-acid N-acetyltransferase: argH (A2842).
6) L-Arginine <=> CO2 + Ammonia. Reaction R13308. No gene is listed for this step.

[Trehalose biosynthesis, D-glucose-1P => trehalose (module M00565, partly present)]
1) D-Glucose 1-phosphate <=> ADP-glucose. ATP + D-Glucose 1-phosphate <=> Diphosphate + ADP-glucose (R00948, EC 2.7.7.27). Catalysed by glucose-1-phosphate adenylyltransferase: glgC (A1643), glgC (A1857).
2) ADP-glucose <=> Amylose. ADP-glucose + Amylose <=> ADP + Amylose (R02421, EC 2.4.1.21). Catalysed by starch synthase: glgA (A1642).
3) Amylose <=> Starch (R02110, EC 2.4.1.18). Catalysed by 1,4-alpha-glucan branching enzyme: glgB (B0675).
4) Starch <=> Maltodextrin. Starch + n H2O <=> (n+1) Maltodextrin (R11261, EC 3.2.1.68). Catalysed by isoamylase: glgX (B0649).
5) Maltodextrin <=> 1-alpha-D-[(1->4)-alpha-D-Glucosyl](n-1)-alpha-D-glucopyranoside. Reaction R01824. No gene is listed for this step.
6) 1-alpha-D-[(1->4)-alpha-D-Glucosyl](n-1)-alpha-D-glucopyranoside <=> alpha,alpha-Trehalose. Reaction R11256. No gene is listed for this step.

[C10-C20 isoprenoid biosynthesis, bacteria (module M00364, partly present)]
1) Dimethylallyl diphosphate + Isopentenyl diphosphate <=> Geranyl diphosphate. Dimethylallyl diphosphate + Isopentenyl diphosphate <=> Diphosphate + Geranyl diphosphate (R01658, EC 2.5.1.1). Catalysed by farnesyl diphosphate synthase: ispA (A2378).
2) Geranyl diphosphate + Isopentenyl diphosphate <=> trans,trans-Farnesyl diphosphate. Geranyl diphosphate + Isopentenyl diphosphate <=> Diphosphate + trans,trans-Farnesyl diphosphate (R02003, EC 2.5.1.10). Catalysed by farnesyl diphosphate synthase: ispA.
3) trans,trans-Farnesyl diphosphate + Isopentenyl diphosphate <=> Geranylgeranyl diphosphate. Reaction R02061. No gene is listed for this step.

[Further reactions]
  3-Oxo-OPC8-CoA <=> OPC6-CoA. OPC6-CoA + Acetyl-CoA <=> CoA + 3-Oxo-OPC8-CoA (R07891, EC 2.3.1.16). Catalysed by acetyl-CoA acyltransferase: yfcY (A2182), fadA (A3246).
  3-Oxo-OPC6-CoA <=> OPC4-CoA. OPC4-CoA + Acetyl-CoA <=> CoA + 3-Oxo-OPC6-CoA (R07895, EC 2.3.1.16). Catalysed by acetyl-CoA acyltransferase: yfcY, fadA.
  3-Oxo-OPC4-CoA <=> (+)-7-Isojasmonic acid CoA. (+)-7-Isojasmonic acid CoA + Acetyl-CoA <=> CoA + 3-Oxo-OPC4-CoA (R07899, EC 2.3.1.16). Catalysed by acetyl-CoA acyltransferase: yfcY, fadA.
  Acetyl-CoA <=> Acetoacetyl-CoA. 2 Acetyl-CoA <=> CoA + Acetoacetyl-CoA (R00238, EC 2.3.1.16, 2.3.1.9). Catalysed by acetyl-CoA C-acetyltransferase: thlA (B0101); acetyl-CoA acyltransferase: yfcY, fadA.
  (S)-3-Hydroxy-3-methylglutaryl-CoA <=> (R)-Mevalonate. (R)-Mevalonate + CoA + 2 NADP+ <=> (S)-3-Hydroxy-3-methylglutaryl-CoA + 2 NADPH + 2 H+ (R02082, EC 1.1.1.34). Catalysed by hydroxymethylglutaryl-CoA reductase (NADPH): hmgA (B0124).
  trans-Anhydromevalonate 5-phosphate <=> Isopentenyl phosphate. trans-Anhydromevalonate 5-phosphate <=> Isopentenyl phosphate + CO2 (R12895, EC 4.1.1.126). Catalysed by flavin prenyltransferase: A2661.
  D-Fructose 6-phosphate <=> D-Mannose 6-phosphate. D-Mannose 6-phosphate <=> D-Fructose 6-phosphate (R00772, EC 5.3.1.8). Catalysed by mannose-6-phosphate isomerase: manA (B1797).
  Anthraniloyl-CoA <=> 2-Methylquinolin-4-ol. Anthraniloyl-CoA + 2 Malonyl-CoA <=> 2-Methylquinolin-4-ol + 3 CO2 + 3 CoA (R12049, EC 2.3.1.-). Catalysed by acyl carrier protein: acpP (A1129).
  Indoleglycerol phosphate <=> Indole. Indoleglycerol phosphate <=> Indole + D-Glyceraldehyde 3-phosphate (R02340, EC 4.2.1.20). Catalysed by tryptophan synthase alpha chain: trpA; tryptophan synthase beta chain: trpB.
  L-Methionine <=> S-Adenosyl-L-methionine. Orthophosphate + Diphosphate + S-Adenosyl-L-methionine <=> ATP + L-Methionine + H2O (R00177, EC 2.5.1.6). Catalysed by S-adenosylmethionine synthetase: metK (A0045).
  2-[(2-Aminoethylcarbamoyl)methyl]-2-hydroxybutanedioate <=> 2-[(L-Alanin-3-ylcarbamoyl)methyl]-3-(2-aminoethylcarbamoyl)-2-hydroxypropanoate. ATP + 2-[(2-Aminoethylcarbamoyl)methyl]-2-hydroxybutanedioate + L-2,3-Diaminopropanoate <=> AMP + Diphosphate + 2-[(L-Alanin-3-ylcarbamoyl)methyl]-3-(2-aminoethylcarbamoyl)-2-hydroxypropanoate (R12311, EC 6.3.2.55). Catalysed by 2-[(L-alanin-3-ylcarbamoyl)methyl]-3-(2-aminoethylcarbamoyl)-2-hydroxypropanoate/diaminobutyryl-citryl-ethanolamine synthase: A3470.
  2-[(L-Alanin-3-ylcarbamoyl)methyl]-3-(2-aminoethylcarbamoyl)-2-hydroxypropanoate <=> Staphyloferrin B. ATP + 2-[(L-Alanin-3-ylcarbamoyl)methyl]-3-(2-aminoethylcarbamoyl)-2-hydroxypropanoate + 2-Oxoglutarate <=> AMP + Diphosphate + Staphyloferrin B (R12312, EC 6.3.2.56). Catalysed by staphyloferrin B/achromobactin synthase: A3468.
  Prephenate <=> L-Arogenate. Oxaloacetate + L-Arogenate <=> L-Aspartate + Prephenate (R01731, EC 2.6.1.57). Catalysed by aromatic-amino-acid transaminase: aspC.
  L-Ornithine <=> D-Ornithine (R00672, EC 5.1.1.12). Catalysed by ornithine racemase: B0020.
  L-Arogenate <=> L-Phenylalanine. L-Arogenate <=> L-Phenylalanine + H2O + CO2 (R00691, EC 4.2.1.51). Catalysed by chorismate mutase / prephenate dehydratase: pheA.
  L-Glutamate + L-Cysteine => gamma-L-Glutamyl-L-cysteine. ATP + L-Glutamate + L-Cysteine <=> ADP + Orthophosphate + gamma-L-Glutamyl-L-cysteine (R00894, EC 6.3.2.2). Catalysed by glutamate---cysteine ligase: gshA (A0115).
  trans,trans-Farnesyl diphosphate <=> di-trans,poly-cis-Undecaprenyl diphosphate. trans,trans-Farnesyl diphosphate + 8 Isopentenyl diphosphate <=> di-trans,poly-cis-Undecaprenyl diphosphate + 8 Diphosphate (R06447, EC 2.5.1.31). Catalysed by undecaprenyl diphosphate synthase: ispU (A2340).
  trans,trans-Farnesyl diphosphate <=> all-trans-Octaprenyl diphosphate. trans,trans-Farnesyl diphosphate + 5 Isopentenyl diphosphate <=> all-trans-Octaprenyl diphosphate + 5 Diphosphate (R09248, EC 2.5.1.90). Catalysed by octaprenyl-diphosphate synthase: ispB (A0123).
  Acyl-carrier protein + Malonyl-CoA <=> Malonyl-[acyl-carrier protein]. Malonyl-CoA + Acyl-carrier protein <=> CoA + Malonyl-[acyl-carrier protein] (R01626, EC 2.3.1.39). Catalysed by [acyl-carrier-protein] S-malonyltransferase: fabD (A1131).
  Acetyl-CoA <=> Malonyl-CoA. ATP + Acetyl-CoA + HCO3- <=> ADP + Orthophosphate + Malonyl-CoA (R00742, EC 6.4.1.2). Catalysed by acetyl-CoA carboxylase, biotin carboxylase subunit: accC (A2898); acetyl-CoA carboxylase carboxyl transferase subunit alpha: accA (A2328); acetyl-CoA carboxylase carboxyl transferase subunit beta: accD (A2161); acetyl-CoA carboxylase biotin carboxyl carrier protein: accB (A2897).
  Acetate <=> Acetyl-CoA. ATP + Acetate + CoA <=> AMP + Diphosphate + Acetyl-CoA (R00235, EC 6.2.1.1). Catalysed by acetyl-CoA synthetase: acs (A2894).
  Propanoyl-CoA + Acetyl-CoA <=> 2-Methylacetoacetyl-CoA. Propanoyl-CoA + Acetyl-CoA <=> CoA + 2-Methylacetoacetyl-CoA (R00927, EC 2.3.1.16). Catalysed by acetyl-CoA acyltransferase: yfcY, fadA.
  cis-beta-D-Glucosyl-2-hydroxycinnamate <=> cis-2-Hydroxycinnamate. cis-beta-D-Glucosyl-2-hydroxycinnamate + H2O <=> cis-2-Hydroxycinnamate + D-Glucose (R04998, EC 3.2.1.21). Catalysed by beta-glucosidase: B0999, B1619.
  Acetaldehyde <=> Acetate. Acetaldehyde + NADP+ + H2O <=> Acetate + NADPH + H+ (R00711, EC 1.2.1.-). Catalysed by aldehyde dehydrogenase: aldB (B0980).
  Malonyl-CoA <=> Dodecanoyl-[acyl-carrier protein]. Malonyl-CoA + Acetyl-CoA <=> Dodecanoyl-[acyl-carrier protein] (R11671). Catalysed by 3-oxoacyl-[acyl-carrier protein] reductase: fabG (A1130), fabG (B0097); [acyl-carrier-protein] S-malonyltransferase: fabD.
  L-Aspartate <=> Oxaloacetate. L-Aspartate + 2-Oxoglutarate <=> Oxaloacetate + L-Glutamate (R00355, EC 2.6.1.1). Catalysed by aspartate aminotransferase: tyrB.
  Oxaloacetate <=> Phosphoenolpyruvate. ATP + Oxaloacetate <=> ADP + Phosphoenolpyruvate + CO2 (R00341, EC 4.1.1.49). Catalysed by phosphoenolpyruvate carboxykinase (ATP): pck (A3122).
  Pyruvate <=> Phosphoenolpyruvate. ATP + Pyruvate <=> ADP + Phosphoenolpyruvate (R00200, EC 2.7.1.40). Catalysed by pyruvate kinase: pykF (A0155), pykA (A1113), pykA (B1668).
  Pyruvate <=> Acetyl-CoA. Pyruvate + CoA + NAD+ <=> Acetyl-CoA + CO2 + NADH + H+ (R00209, EC 1.2.1.104). Catalysed by pyruvate dehydrogenase E1 component: aceE (A0257); dihydrolipoyl dehydrogenase: lpd, A2975; pyruvate dehydrogenase E2 component (dihydrolipoyllysine-residue acetyltransferase): aceF (A0258).
  4-Coumarate <=> 4-Hydroxystyrene. 4-Coumarate <=> 4-Hydroxystyrene + CO2 (R02952, EC 4.1.1.102). Catalysed by flavin prenyltransferase: A2661.
  Dopamine <=> 3,4-Dihydroxyphenylacetaldehyde. Dopamine + H2O + Oxygen <=> 3,4-Dihydroxyphenylacetaldehyde + Ammonia + Hydrogen peroxide (R04300, EC 1.4.3.4). Catalysed by monoamine oxidase: B0464.
  L-Tyrosine <=> 3-(4-Hydroxyphenyl)pyruvate. L-Tyrosine + 2-Oxoglutarate <=> 3-(4-Hydroxyphenyl)pyruvate + L-Glutamate (R00734, EC 2.6.1.1, 2.6.1.57, 2.6.1.9). Catalysed by aspartate aminotransferase: tyrB; histidinol-phosphate aminotransferase: hisC; aromatic-amino-acid transaminase: aspC.
  Dimethylallyl diphosphate <=> tRNA containing 6-isopentenyladenosine. Dimethylallyl diphosphate + tRNA adenine <=> Diphosphate + tRNA containing 6-isopentenyladenosine (R01122, EC 2.5.1.75). Catalysed by tRNA dimethylallyltransferase: miaA (A2814).
  Dimethylallyl diphosphate <=> 1-Hydroxy-2-methyl-2-butenyl 4-diphosphate. Dimethylallyl diphosphate + 2 Oxidized ferredoxin + H2O <=> 1-Hydroxy-2-methyl-2-butenyl 4-diphosphate + 2 Reduced ferredoxin + 2 H+ (R08210, EC 1.17.7.4). Catalysed by 4-hydroxy-3-methylbut-2-en-1-yl diphosphate reductase: ispH.
  Menaquinone <=> Menaquinol. Menaquinone + H+ + NADH <=> Menaquinol + NAD+ (R02964, EC 1.6.5.2). Catalysed by NAD(P)H dehydrogenase (quinone): A1845.
  Isochorismate <=> (2S,3S)-2,3-Dihydro-2,3-dihydroxybenzoate. Isochorismate + H2O <=> (2S,3S)-2,3-Dihydro-2,3-dihydroxybenzoate + Pyruvate (R03037, EC 3.3.2.1). Catalysed by bifunctional isochorismate lyase / aryl carrier protein: entB (B1381).
  (2S,3S)-2,3-Dihydro-2,3-dihydroxybenzoate <=> 2,3-Dihydroxybenzoate. (2S,3S)-2,3-Dihydro-2,3-dihydroxybenzoate + NAD+ <=> 2,3-Dihydroxybenzoate + NADH + H+ (R01505, EC 1.3.1.28). Catalysed by 2,3-dihydro-2,3-dihydroxybenzoate dehydrogenase: entA (B1377).
  2,3-Dihydroxybenzoate <=> Enterochelin. 6 ATP + 3 2,3-Dihydroxybenzoate + 3 L-Serine <=> Enterochelin + 6 AMP + 6 Diphosphate (R07644, EC 6.3.2.14). Catalysed by bifunctional isochorismate lyase / aryl carrier protein: entB; enterobactin synthetase component D / holo-[acyl-carrier protein] synthase: B0224; 2,3-dihydroxybenzoate---[aryl-carrier protein] ligase: entE (B1380); L-serine---[L-seryl-carrier protein] ligase: B1382.
  Phylloquinol <=> Phylloquinone. Phylloquinone + NADH + H+ <=> Phylloquinol + NAD+ (R03816, EC 1.6.5.2). Catalysed by NAD(P)H dehydrogenase (quinone): A1845.
  L-Valine <=> 3-Methyl-2-oxobutanoic acid. L-Valine + Pyruvate <=> 3-Methyl-2-oxobutanoic acid + L-Alanine (R01215, EC 2.6.1.66). Catalysed by valine--pyruvate aminotransferase: avtA (A3256); alanine-synthesizing transaminase: yfbQ (A1987).
  L-Histidine <=> Histamine. L-Histidine <=> Histamine + CO2 (R01167, EC 4.1.1.22). Catalysed by histidine decarboxylase: B0460.
  2-Oxoglutarate <=> Succinyl-CoA. 2-Oxoglutarate + CoA + NAD+ <=> Succinyl-CoA + CO2 + NADH + H+ (R08549, EC 1.2.1.105). Catalysed by 2-oxoglutarate dehydrogenase E1 component: sucA (A1267); dihydrolipoyl dehydrogenase: lpd, A2975; 2-oxoglutarate dehydrogenase E2 component (dihydrolipoamide succinyltransferase): sucB (A1266).
  L-Glutamate <=> 2-Oxoglutarate. 2 L-Glutamate + NADP+ <=> L-Glutamine + 2-Oxoglutarate + NADPH + H+ (R00114, EC 1.4.1.13). Catalysed by glutamate synthase (NADPH) large chain: gltB (A2630), gltB (A2632); glutamate synthase (NADPH) small chain: gltD (A2631), gltD (A2633).
  L-Glutamate <=> L-Glutamyl 5-phosphate. ATP + L-Glutamate <=> ADP + L-Glutamyl 5-phosphate (R00239, EC 2.7.2.11). Catalysed by glutamate 5-kinase: proB (A2389).
  L-Glutamate <=> N-Acetyl-L-glutamate. Acetyl-CoA + L-Glutamate <=> CoA + N-Acetyl-L-glutamate (R00259, EC 2.3.1.1). Catalysed by argininosuccinate lyase / amino-acid N-acetyltransferase: argH; amino-acid N-acetyltransferase: argA (A1501).
  N-Acetyl-L-glutamate <=> N-Acetyl-L-glutamate 5-phosphate. ATP + N-Acetyl-L-glutamate <=> ADP + N-Acetyl-L-glutamate 5-phosphate (R02649, EC 2.7.2.8). Catalysed by acetylglutamate kinase: argB (A2845).
  L-Glutamate + L-Aspartate 4-semialdehyde <=> 2-Oxoglutarate + L-2,4-Diaminobutanoate (R06977, EC 2.6.1.76). Catalysed by diaminobutyrate-2-oxoglutarate transaminase: A0391, ectB (A0545), dat (A3474).
  Uroporphyrinogen I <=> Coproporphyrinogen I. Uroporphyrinogen I <=> Coproporphyrinogen I + 4 CO2 (R04972, EC 4.1.1.37). Catalysed by uroporphyrinogen decarboxylase: hemE.
  Heme <=> Heme O. Heme + H2O + trans,trans-Farnesyl diphosphate <=> Heme O + Diphosphate (R07411, EC 2.5.1.141). Catalysed by heme o synthase: cyoE (B1043).
  Heme O <=> Heme A. Heme O + H2O + 2 Acceptor <=> Heme A + 2 Reduced acceptor (R07412, EC 1.17.99.9). Catalysed by heme a synthase: B1042.
  Heme <=> Biliverdin-IX-delta. Heme + 3 Reduced acceptor + 3 Oxygen <=> Biliverdin-IX-delta + CO + Fe2+ + 3 Acceptor + 3 H2O (R11816, EC 1.14.99.58). Catalysed by heme oxygenase (biliverdin-IX-beta and delta-forming): B1787.
  3-Phospho-D-glycerate <=> 3-Phospho-D-glyceroyl phosphate. ATP + 3-Phospho-D-glycerate <=> ADP + 3-Phospho-D-glyceroyl phosphate (R01512, EC 2.7.2.3). Catalysed by phosphoglycerate kinase: pgk (A0048).
  3-Phospho-D-glycerate <=> 3-Phosphonooxypyruvate. 3-Phospho-D-glycerate + NAD+ <=> 3-Phosphonooxypyruvate + NADH + H+ (R01513, EC 1.1.1.95). Catalysed by D-3-phosphoglycerate dehydrogenase / 2-oxoglutarate reductase: serA (A0056).
  L-Serine <=> Pyruvate. L-Serine <=> Pyruvate + Ammonia (R00220, EC 4.3.1.17, 4.3.1.19). Catalysed by L-serine dehydratase: sdaA (A0844); threonine dehydratase: ilvA (A3287).
  L-Serine <=> O-Phospho-L-serine. O-Phospho-L-serine + H2O <=> L-Serine + Orthophosphate (R00582, EC 3.1.3.3). Catalysed by phosphoserine phosphatase: serB (A1551).
  O-Phospho-L-serine <=> 3-Phosphonooxypyruvate. O-Phospho-L-serine + 2-Oxoglutarate <=> 3-Phosphonooxypyruvate + L-Glutamate (R04173, EC 2.6.1.52). Catalysed by phosphoserine aminotransferase: serC (A0334).
  L-Cystathionine <=> L-Homocysteine. L-Cystathionine + H2O <=> L-Homocysteine + Ammonia + Pyruvate (R01286, EC 4.4.1.13). Catalysed by cysteine-S-conjugate beta-lyase: metC (A0869); cysteine-S-conjugate beta-lyase: malY (A2459).
  L-Homocysteine <=> L-Methionine. 5-Methyltetrahydrofolate + L-Homocysteine <=> Tetrahydrofolate + L-Methionine (R00946, EC 2.1.1.13). Catalysed by 5-methyltetrahydrofolate--homocysteine methyltransferase: metH (A2729).
  2-(2'-Methylthio)ethylmalic acid <=> 3-(2'-Methylthio)ethylmalic acid (R08620, EC 4.2.1.170). Catalysed by 3-isopropylmalate/(R)-2-methylmalate dehydratase large subunit: leuC.
  2-Oxo-5-methylthiopentanoic acid <=> Homomethionine. 2-Oxo-5-methylthiopentanoic acid + L-Amino acid <=> Homomethionine + 2-Oxo acid (R08622, EC 2.6.1.-). Catalysed by branched-chain amino acid aminotransferase: ilvE.
  L-Homocysteine <=> L-Methionine. 5-Methyltetrahydropteroyltri-L-glutamate + L-Homocysteine <=> Tetrahydropteroyltri-L-glutamate + L-Methionine (R04405, EC 2.1.1.14). Catalysed by 5-methyltetrahydropteroyltriglutamate--homocysteine methyltransferase: metE (A0918), metE (B0147).
  D-Glycerate <=> 2-Phospho-D-glycerate. D-Glycerate + ATP <=> 2-Phospho-D-glycerate + ADP (R08572, EC 2.7.1.165). Catalysed by glycerate 2-kinase: garK (A0278).
  2-Phospho-D-glycerate <=> Phosphoenolpyruvate. 2-Phospho-D-glycerate <=> Phosphoenolpyruvate + H2O (R00658, EC 4.2.1.11). Catalysed by enolase 1/2/3: eno (A0084).
  2-Phospho-D-glycerate <=> 3-Phospho-D-glycerate (R01518, EC 5.4.2.11, 5.4.2.12). Catalysed by 2,3-bisphosphoglycerate-independent phosphoglycerate mutase: gpmI (A2982); 2,3-bisphosphoglycerate-dependent phosphoglycerate mutase: B1446.
  Ammonia <=> Carbamoyl phosphate. ATP + Ammonia + HCO3- <=> ADP + Carbamoyl phosphate + H2O (R00150, EC 2.7.2.2). Catalysed by carbamate kinase: ybcF (B0871).
  Ammonia <=> L-Glutamine. L-Glutamine + H2O <=> L-Glutamate + Ammonia (R00256, EC 6.3.5.5). Catalysed by carbamoyl-phosphate synthase large subunit: carB; carbamoyl-phosphate synthase small subunit: carA.
